De Novo Triacylglycerol Biosynthesis TG(16:0/14:1(9Z)/20:0) (SMP0017766, PW018641)

Organism: Homo sapiens
Category: Metabolite Pathway / Metabolic

Reactions and transport
1. NADH + Dihydroxyacetone phosphate + Hydrogen Ion => NAD + Glycerol 3-phosphate; catalysed by Glycerol-3-phosphate dehydrogenase [NAD(+)], cytoplasmic (GPD1)
2. Palmityl-CoA + Glycerol 3-phosphate => Coenzyme A + LPA(16:0/0:0); catalysed by Glycerol-3-phosphate acyltransferase 1, mitochondrial (GPAM)
3. Myristoleoyl-CoA + LPA(16:0/0:0) => Coenzyme A + PA(16:0/14:1(9Z)); catalysed by 1-acyl-sn-glycerol-3-phosphate acyltransferase alpha (AGPAT1)
4. Water + PA(16:0/14:1(9Z)) => DG(16:0/14:1(9Z)/0:0) + Phosphate; catalysed by Phosphatidate phosphatase LPIN1 (LPIN1)
5. Eicosanoyl-CoA + DG(16:0/14:1(9Z)/0:0) => Coenzyme A + TG(16:0/14:1(9Z)/20:0); catalysed by Diacylglycerol O-acyltransferase 1 (DGAT1)

Linked pathways
Glycolysis via Dihydroxyacetone phosphate

Proteins
Glycerol-3-phosphate acyltransferase 1, mitochondrial (GPAM, Q9HCL2); Glycerol-3-phosphate dehydrogenase [NAD(+)], cytoplasmic (GPD1, P21695); 1-acyl-sn-glycerol-3-phosphate acyltransferase alpha (AGPAT1, Q99943); Diacylglycerol O-acyltransferase 1 (DGAT1, O75907); Phosphatidate phosphatase LPIN1 (LPIN1, Q14693)

Metabolites
Coenzyme A; DG(16:0/14:1(9Z)/0:0); Dihydroxyacetone phosphate; Eicosanoyl-CoA; Glycerol 3-phosphate; Hydrogen Ion; LPA(16:0/0:0); Myristoleoyl-CoA; NAD; NADH; PA(16:0/14:1(9Z)); Palmityl-CoA; Phosphate; TG(16:0/14:1(9Z)/20:0); Water

Description
A triglyceride (TG, triacylglycerol, TAG, or triacylglyceride) is an ester derived from glycerol and three fatty acids. Triglycerides are the main constituents of body fat in humans and other animals, as well as vegetable fat. They are also present in the blood to enable the bidirectional transference of adipose fat and blood glucose from the liver, and are a major component of human skin oils. (Wikipedia) De novo biosynthesis of triglycerides is also known as the phosphatidic acid pathway, and it is mainly associated with the liver and adipose tissue. All membrane-localized enzymes are coloured dark green in the image. First, dihydroxyacetone phosphate (or glycerone phosphate) from glycolysis is used by the cytosolic enzyme glycerol-3-phosphate dehydrogenase [NAD(+)] to synthesize sn-glycerol 3-phosphate. Second, the mitochondrial outer membrane enzyme glycerol-3-phosphate acyltransferase esterifies an acyl-group to the sn-1 position of sn-glycerol 3-phosphate to form 1-acyl-sn-glycerol 3-phosphate (lysophosphatidic acid or LPA). The next three steps are localized to the endoplasmic reticulum membrane. The enzyme 1-acyl-sn-glycerol-3-phosphate acyltransferase converts LPA into phosphatidic acid (1,2-diacyl-sn-glycerol 3-phosphate) by esterifying an acyl-group to the sn-2 position of the glycerol backbone. Next, magnesium-dependent phosphatidate phosphatase catalyzes the conversion of phosphatidic acid into diacylglycerol. Last, the enzyme diacylglycerol O-acyltransferase synthesizes triacylglycerol from diacylglycerol and a fatty acyl-CoA.

References
PMID 18238778, PMID 21873652, PMID 16214399, PMID 8944226, PMID 24549054, PMID 7772607, PMID 14702039, PMID 17974005